One subsystem of AGORA2 Pseudomonas fragi A22, a genome-scale metabolic model of Pseudomonas fragi A22, version 2.01: 3 reactions and 5 genes.
Reactions are grouped by the subsystem they have in other AGORA2 strains.

1. NADPH protein-disulfide oxidoreductase
   NADP+ + Protein dithiol ⇌ H+ + NADPH + Protein disulfide  (cytoplasm)
   Genes: O5G_RS0109550 or O5G_RS0108535

2. Tricarballylate oxidase
   Ubiquinone-8 + Tricarballylate → cis-Aconitate + Ubiquinol-8  (cytoplasm)
   Genes: O5G_RS0105410 and O5G_RS0105405

3. Peptide-methionine thioredoxin-disulfide S-oxidoreductase
   H2O + Peptide-L-methionine + Oxidized thioredoxin ⇌ Peptide-L-methionine (R)-S-oxide + Reduced thioredoxin  (cytoplasm)
   Genes: O5G_RS0116895

Genes: O5G_RS0109550, O5G_RS0108535, O5G_RS0105410, O5G_RS0105405, O5G_RS0116895

Subsystem: Others